Vitamin B6 metabolism in Salmonella enterica subsp enterica serovar Agona str 13 E 05
Subsystem of AGORA2 Salmonella enterica subsp enterica serovar Agona str 13 E 05, a genome-scale metabolic model of Salmonella enterica subsp enterica serovar Agona str 13 E 05, version 2.01. It holds 15 reactions and 22 genes.

1. Erythrose 4-phosphate dehydrogenase, EC 1.2.1.72
   D-Erythrose 4-phosphate + H2O + NAD+ <=> 4-Phospho-D-erythronate + 2 H+ + NADH  (cytosol)
   Genes: (SA13_RS22460 or SA13_RS24515) or (WP_000218338.1 or SA13_RS11500)

2. Erythronate 4-phosphate (4per) dehydrogenase, EC 1.1.1.290
   4-Phospho-D-erythronate + NAD+ <=> H+ + NADH + 2-Oxo-3-hydroxy-4-phosphobutanoate  (cytosol)
   Genes: 1265638.3.143_3.peg

3. O-Phospho-4-hydroxy-L-threonine:2-oxoglutarate aminotransferase, EC 2.6.1.52
   L-glutamate + 2-Oxo-3-hydroxy-4-phosphobutanoate <=> 2-Oxoglutarate + O-Phospho-4-hydroxy-L-threonine  (cytosol)
   Genes: 1265638.3.3309.peg

4. 4-Hydroxy-L-threonine synthase, EC 4.2.3.1
   H2O + O-Phospho-4-hydroxy-L-threonine => 4-Hydroxy-L-threonine + phosphate  (cytosol)
   Genes: WP_000781110.1 or SA13_RS18105

5. NAD-dependent threonine 4-phosphate dehydrogenase, EC 1.1.1.262
   NAD+ + O-Phospho-4-hydroxy-L-threonine <=> 2-Amino-3-oxo-4-phosphonooxybutyrate + H+ + NADH  (cytosol)
   Genes: 1265638.3.1190_6.peg

6. 4-hydroxythreonine-4-phosphate dehydrogenase, EC 1.1.1.262
   2-Amino-3-oxo-4-phosphonooxybutyrate + H+ => 3-Amino-2-oxopropyl phosphate + CO2  (cytosol)
   Genes: SA13_RS26780 or WP_000448751.1 or SA13_RS12295

7. pyridoxine 5-phosphate synthase, EC 2.6.99.2
   3-Amino-2-oxopropyl phosphate + 1-deoxy-D-xylulose 5-phosphate => 2 H2O + H+ + Pyridoxine 5-phosphate + phosphate  (cytosol)
   Genes: 1265638.3.2098.peg

8. Pyridoxine 5-Phosphate Oxidase, EC 1.4.3.5
   O2 + Pyridoxine 5-phosphate => Hydrogen peroxide + Pyridoxal 5-phosphate  (cytosol)
   Genes: 1265638.3.1321.peg

9. Pyridoxal 5-Phosphate Phosphatase, EC 3.1.3.74
   H2O + Pyridoxal 5-phosphate => phosphate + Pyridoxal  (cytosol)
   Genes: 1265638.3.3988_16.peg

10. Pyridoxal Kinase, EC 2.7.1.35
   ATP + Pyridoxal => ADP + H+ + Pyridoxal 5-phosphate  (cytosol)
   Genes: 1265638.3.1319_11.peg or 1265638.3.1945_11.peg

11. pyridoxine 5-phosphate oxidase (anaerboic, EC 1.4.3.5
   NAD+ + Pyridoxine 5-phosphate => H+ + NADH + Pyridoxal 5-phosphate  (cytosol)

12. 4-(phosphonooxy)threonine:NAD oxidoreductase
   NAD+ + O-Phospho-4-hydroxy-L-threonine <=> 3-Amino-2-oxopropyl phosphate + CO2 + NADH  (cytosol)
   Genes: SA13_RS12295 or SA13_RS26780 or WP_000448751.1

13. Pyridoxamine Kinase, EC 2.7.1.35
   ATP + Pyridoxamine => ADP + H+ + Pyridoxamine 5-phosphate  (cytosol)
   Genes: (SA13_RS12865 or SA13_RS15760) or (SA13_RS18110 or WP_000241685.1)

14. Pyridoxamine 5-Phosphate Oxidase, EC 1.4.3.5
   H2O + O2 + Pyridoxamine 5-phosphate => Hydrogen peroxide + Ammonium + Pyridoxal 5-phosphate  (cytosol)
   Genes: SA13_RS12875

15. Pyridoxine Kinase, EC 2.7.1.35
   ATP + Pyridoxine => ADP + H+ + Pyridoxine 5-phosphate  (cytosol)
   Genes: (SA13_RS15760 or SA13_RS12865) or (SA13_RS18110 or WP_000241685.1)